Fatty acid synthesis in Alloscardovia omnicolens DSM 21503
Subsystem of AGORA2 Alloscardovia omnicolens DSM 21503, a genome-scale metabolic model of Alloscardovia omnicolens DSM 21503, version 2.01. It holds 59 reactions and 3 genes.

reaction | equation | compartment | EC | gene rule | PMID
3OAS3M4: 3-methylbutanoyl-ACPmalonyl-[acyl-carrier-protein] C-acyltransferase (decarboxylating) | 3-methylbutanoyl-ACP,isovaleryl-ACP + H+ + Malonyl-[acyl-carrier protein] → 5-methyl-3-oxo-hexanoyl-ACP + acyl carrier protein + CO2 | cytosol | 2.3.1.41 | - | -
3OAR5M6: 5-methyl-3-oxo-hexanoyl-ACPNADP+ oxidoreductase | 5-methyl-3-oxo-hexanoyl-ACP + H+ + NADPH ⇌ 5-methyl-3-hydroxy-hexanoyl-ACP + NADP+ | cytosol | 1.1.1.100 | - | -
3HAD5M6: 5-methyl-3-hydroxy-hexanoyl-ACP hydro-lyase | 5-methyl-3-hydroxy-hexanoyl-ACP → 5-methyl-trans-hex-2-enoyl-ACP + H2O | cytosol | 4.2.1.59 | - | -
EAR5M6: 5mthex2eACP[c][e]:nad[c]P+ oxidoreductase (A-specific) | 5-methyl-trans-hex-2-enoyl-ACP + H+ + NADPH → 5-methyl-hexanoyl-ACP + NADP+ | cytosol | 1.3.1.10 | - | -
3OAS5M6: 5-methyl-hexanoyl-ACPmalonyl-[acyl-carrier-protein] C-acyltransferase (decarboxylating) | 5-methyl-hexanoyl-ACP + H+ + Malonyl-[acyl-carrier protein] → 7-methyl-3-oxo-octanoyl-ACP + acyl carrier protein + CO2 | cytosol | 2.3.1.41 | - | -
3OAR7M8: 7-methyl-3-oxo-octanoyl-ACPNADP+ oxidoreductase | 7-methyl-3-oxo-octanoyl-ACP + H+ + NADPH ⇌ 7-methyl-3-hydroxy-octanoyl-ACP + NADP+ | cytosol | 1.1.1.100 | - | -
3HAD7M8: 7-methyl-3-hydroxy-octanoyl-ACP hydro-lyase | 7-methyl-3-hydroxy-octanoyl-ACP → 7-methyl-trans-oct-2-enoyl-ACP + H2O | cytosol | 4.2.1.59 | - | -
EAR7M8: 7mtoct2eACP[c][e]:nad[c]P+ oxidoreductase (A-specific) | 7-methyl-trans-oct-2-enoyl-ACP + H+ + NADPH → 7-methyl-octanoyl-ACP + NADP+ | cytosol | 1.3.1.10 | - | -
3OAS7M8: 7-methyl-octanoyl-ACPmalonyl-[acyl-carrier-protein] C-acyltransferase (decarboxylating) | 7-methyl-octanoyl-ACP + H+ + Malonyl-[acyl-carrier protein] → 9-methyl-3-oxo-decanoyl-ACP + acyl carrier protein + CO2 | cytosol | 2.3.1.41 | - | -
3OAR9M10: 9-methyl-3-oxo-decanoyl-ACPNADP+ oxidoreductase | 9-methyl-3-oxo-decanoyl-ACP + H+ + NADPH ⇌ 9-methyl-3-hydroxy-decanoyl-ACP + NADP+ | cytosol | 1.1.1.100 | - | -
3HAD9M10: 9-methyl-3-hydroxy-decanoyl-ACP hydro-lyase | 9-methyl-3-hydroxy-decanoyl-ACP → 9-methyl-trans-dec-2-enoyl-ACP + H2O | cytosol | 4.2.1.59 | - | -
EAR9M10x: 9-methyl-trans-dec-2-enoyl-ACPNAD+ oxidoreductase (A-specific) | 9-methyl-trans-dec-2-enoyl-ACP + H+ + NADH → 9-methyl-decanoyl-ACP + NAD+ | cytosol | 1.3.1.9 | - | -
3OAS9M10: 9-methyl-decanoyl-ACPmalonyl-[acyl-carrier-protein] C-acyltransferase (decarboxylating) | 9-methyl-decanoyl-ACP + H+ + Malonyl-[acyl-carrier protein] → 11-methyl-3-oxo-dodecanoyl-ACP + acyl carrier protein + CO2 | cytosol | 2.3.1.41 | - | -
3OAR11M12: 11-methyl-3-oxo-dodecanoyl-ACPNADP+ oxidoreductase | 11-methyl-3-oxo-dodecanoyl-ACP + H+ + NADPH ⇌ 11-methyl-3-hydroxy-dodecanoyl-ACP + NADP+ | cytosol | 1.1.1.100 | - | -
3HAD11M12: 11-methyl-3-hydroxy-dodecanoyl-ACP hydro-lyase | 11-methyl-3-hydroxy-dodecanoyl-ACP → 11-methyl-trans-dodec-2-enoyl-ACP + H2O | cytosol | 4.2.1.59 | - | -
EAR11M12x: 11-methyl-trans-dodec-2-enoyl-ACPNAD+ oxidoreductase (A-specific) | 11-methyl-trans-dodec-2-enoyl-ACP + H+ + NADH → 11-methyl-dodecanoyl-ACP + NAD+ | cytosol | 1.3.1.9 | - | -
3OAS11M12: 11-methyl-dodecanoyl-ACPmalonyl-[acyl-carrier-protein] C-acyltransferase (decarboxylating) | 11-methyl-dodecanoyl-ACP + H+ + Malonyl-[acyl-carrier protein] → 13-methyl-3-oxo-tetra-decanoyl-ACP + acyl carrier protein + CO2 | cytosol | 2.3.1.41 | - | -
3OAR13M14: 13-methyl-3-oxo-tetra-decanoyl-ACPNADP+ oxidoreductase | 13-methyl-3-oxo-tetra-decanoyl-ACP + H+ + NADPH ⇌ 13-methyl-3-hydroxy-tetra-decanoyl-ACP + NADP+ | cytosol | 1.1.1.100 | - | -
3HAD13M14: 13-methyl-3-hydroxy-tetra-decanoyl-ACP hydro-lyase | 13-methyl-3-hydroxy-tetra-decanoyl-ACP → 13-methyl-trans-tetra-dec-2-enoyl-ACP + H2O | cytosol | 4.2.1.59 | - | -
EAR13M14x: 13-methyl-trans-tetra-dec-2-enoyl-ACPNAD+ oxidoreductase (A-specific) | 13-methyl-trans-tetra-dec-2-enoyl-ACP + H+ + NADH → 13-methyl-tetra-decanoyl-ACP + NAD+ | cytosol | 1.3.1.9 | - | -
3OAS13M14: 13-methyl-tetra-decanoyl-ACPmalonyl-[acyl-carrier-protein] C-acyltransferase (decarboxylating) | 13-methyl-tetra-decanoyl-ACP + H+ + Malonyl-[acyl-carrier protein] → 15-methyl-3-oxo-hexa-decanoyl-ACP + acyl carrier protein + CO2 | cytosol | 2.3.1.41 | - | -
3OAR15M16: 15-methyl-3-oxo-hexa-decanoyl-ACPNADP+ oxidoreductase | 15-methyl-3-oxo-hexa-decanoyl-ACP + H+ + NADPH ⇌ 15-methyl-3-hydroxy-hexa-decanoyl-ACP + NADP+ | cytosol | 1.1.1.100 | - | -
3HAD15M16: 15-methyl-3-hydroxy-hexa-decanoyl-ACP hydro-lyase | 15-methyl-3-hydroxy-hexa-decanoyl-ACP → 15-methyl-trans-hexa-dec-2-enoyl-ACP + H2O | cytosol | 4.2.1.59 | - | -
EAR15M16: 15mtpalm2eACP[c][e]:nad[c]P+ oxidoreductase (A-specific) | 15-methyl-trans-hexa-dec-2-enoyl-ACP + H+ + NADPH → 15-methyl-hexa-decanoyl-ACP + NADP+ | cytosol | 1.3.1.10 | - | -
3OAS4M3O6: 4-methyl-3-oxo-hexanoyl-ACPmalonyl-[acyl-carrier-protein] C-acyltransferase (decarboxylating) | 2-methylbutanoyl-ACP,2-methylbutyryl-ACP + H+ + Malonyl-[acyl-carrier protein] → 4-methyl-3-oxo-hexanoyl-ACP + acyl carrier protein + CO2 | cytosol | 2.3.1.41 | - | -
3OAR4M6: 4-methyl-3-oxo-hexanoyl-ACPNADP+ oxidoreductase | 4-methyl-3-oxo-hexanoyl-ACP + H+ + NADPH ⇌ 4-methyl-3-hydroxy-hexanoyl-ACP + NADP+ | cytosol | 1.1.1.100 | - | -
3HAD4M6: 4-methyl-3-hydroxy-hexanoyl-ACP hydro-lyase | 4-methyl-3-hydroxy-hexanoyl-ACP → 4-methyl-trans-hex-2-enoyl-ACP + H2O | cytosol | 4.2.1.59 | - | -
EAR4M6: 4mthex2eACP[c][e]:nad[c]P+ oxidoreductase (A-specific) | 4-methyl-trans-hex-2-enoyl-ACP + H+ + NADPH → 4-methyl-hexanoyl-ACP + NADP+ | cytosol | 1.3.1.10 | - | -
3OAS4M6: 4-methyl-hexanoyl-ACPmalonyl-[acyl-carrier-protein] C-acyltransferase (decarboxylating) | 4-methyl-hexanoyl-ACP + H+ + Malonyl-[acyl-carrier protein] → 6-methyl-3-oxo-octanoyl-ACP + acyl carrier protein + CO2 | cytosol | 2.3.1.41 | - | -
3OAR6M8: 6-methyl-3-oxo-octanoyl-ACPNADP+ oxidoreductase | 6-methyl-3-oxo-octanoyl-ACP + H+ + NADPH ⇌ 6-methyl-3-hydroxy-octanoyl-ACP + NADP+ | cytosol | 1.1.1.100 | - | -
3HAD6M8: 6-methyl-3-hydroxy-octanoyl-ACP hydro-lyase | 6-methyl-3-hydroxy-octanoyl-ACP → 6-methyl-trans-oct-2-enoyl-ACP + H2O | cytosol | 4.2.1.59 | - | -
EAR6M8x: 6-methyl-trans-oct-2-enoyl-ACPNAD+ oxidoreductase (A-specific) | 6-methyl-trans-oct-2-enoyl-ACP + H+ + NADH → 6-methyl-octanoyl-ACP + NAD+ | cytosol | 1.3.1.9 | - | -
3OAS6M8: 6-methyl-octanoyl-ACPmalonyl-[acyl-carrier-protein] C-acyltransferase (decarboxylating) | 6-methyl-octanoyl-ACP + H+ + Malonyl-[acyl-carrier protein] → 8-methyl-3-oxo-decanoyl-ACP + acyl carrier protein + CO2 | cytosol | 2.3.1.41 | - | -
3OAR8M10: 8-methyl-3-oxo-decanoyl-ACPNADP+ oxidoreductase | 8-methyl-3-oxo-decanoyl-ACP + H+ + NADPH ⇌ 8-methyl-3-hydroxy-decanoyl-ACP + NADP+ | cytosol | 1.1.1.100 | - | -
3HAD8M10: 8-methyl-3-hydroxy-decanoyl-ACP hydro-lyase | 8-methyl-3-hydroxy-decanoyl-ACP → 8-methyl-trans-dec-2-enoyl-ACP + H2O | cytosol | 4.2.1.59 | - | -
EAR8M10x: 8-methyl-trans-dec-2-enoyl-ACPNAD+ oxidoreductase (A-specific) | 8-methyl-trans-dec-2-enoyl-ACP + H+ + NADH → 8-methyl-decanoyl-ACP + NAD+ | cytosol | 1.3.1.9 | - | -
3OAS8M10: 8-methyl-decanoyl-ACPmalonyl-[acyl-carrier-protein] C-acyltransferase (decarboxylating) | 8-methyl-decanoyl-ACP + H+ + Malonyl-[acyl-carrier protein] → 10-methyl-3-oxo-dodecanoyl-ACP + acyl carrier protein + CO2 | cytosol | 2.3.1.41 | - | -
3OAR10M12: 10-methyl-3-oxo-dodecanoyl-ACPNADP+ oxidoreductase | 10-methyl-3-oxo-dodecanoyl-ACP + H+ + NADPH ⇌ 10-methyl-3-hydroxy-dodecanoyl-ACP + NADP+ | cytosol | 1.1.1.100 | - | -
3HAD10M12: 10-methyl-3-hydroxy-dodecanoyl-ACP hydro-lyase | 10-methyl-3-hydroxy-dodecanoyl-ACP → 10-methyl-trans-dodec-2-enoyl-ACP + H2O | cytosol | 4.2.1.59 | - | -
EAR10M12: 10mtddec2eACP[c][e]:nad[c]P+ oxidoreductase (A-specific) | 10-methyl-trans-dodec-2-enoyl-ACP + H+ + NADPH → 10-methyl-dodecanoyl-ACP + NADP+ | cytosol | 1.3.1.10 | - | -
3OAS10M12: 10-methyl-dodecanoyl-ACPmalonyl-[acyl-carrier-protein] C-acyltransferase (decarboxylating) | 10-methyl-dodecanoyl-ACP + H+ + Malonyl-[acyl-carrier protein] → 12-methyl-3-oxo-tetra-decanoyl-ACP + acyl carrier protein + CO2 | cytosol | 2.3.1.41 | - | -
3OAR12M14: 12-methyl-3-oxo-tetra-decanoyl-ACPNADP+ oxidoreductase | 12-methyl-3-oxo-tetra-decanoyl-ACP + H+ + NADPH ⇌ 12-methyl-3-hydroxy-tetra-decanoyl-ACP + NADP+ | cytosol | 1.1.1.100 | - | -
3HAD12M14: 12-methyl-3-hydroxy-tetra-decanoyl-ACP hydro-lyase | 12-methyl-3-hydroxy-tetra-decanoyl-ACP → 12-methyl-trans-tetra-dec-2-enoyl-ACP + H2O | cytosol | 4.2.1.59 | - | -
EAR12M14x: 12-methyl-trans-tetra-dec-2-enoyl-ACPNAD+ oxidoreductase (A-specific) | 12-methyl-trans-tetra-dec-2-enoyl-ACP + H+ + NADH → 12-methyl-tetra-decanoyl-ACP + NAD+ | cytosol | 1.3.1.9 | - | -
3OAS12M14: 12-methyl-tetra-decanoyl-ACPmalonyl-[acyl-carrier-protein] C-acyltransferase (decarboxylating) | 12-methyl-tetra-decanoyl-ACP + H+ + Malonyl-[acyl-carrier protein] → 14-methyl-3-oxo-hexa-decanoyl-ACP + acyl carrier protein + CO2 | cytosol | 2.3.1.41 | - | -
3OAR14M16: 14-methyl-3-oxo-hexa-decanoyl-ACPNADP+ oxidoreductase | 14-methyl-3-oxo-hexa-decanoyl-ACP + H+ + NADPH ⇌ 14-methyl-3-hydroxy-hexa-decanoyl-ACP + NADP+ | cytosol | 1.1.1.100 | - | -
3HAD14M16: 14-methyl-3-hydroxy-hexa-decanoyl-ACP hydro-lyase | 14-methyl-3-hydroxy-hexa-decanoyl-ACP → 14-methyl-trans-hexa-dec-2-enoyl-ACP + H2O | cytosol | 4.2.1.59 | - | -
EAR14M16: 14mtpalm2eACP[c][e]:nad[c]P+ oxidoreductase (A-specific) | 14-methyl-trans-hexa-dec-2-enoyl-ACP + H+ + NADPH → 14-methyl-hexa-decanoyl-ACP + NADP+ | cytosol | 1.3.1.10 | - | -
FACOAL140i: Fatty-Acid- Coenzyme A Ligase (Tetradecanoate) | ATP + CoA + tetradecanoate (n-C14:0) → AMP + Diphosphate + Tetradecanoyl-CoA (n-C14:0CoA) | cytosol | 6.2.1.3 | G464_RS0107575 or G464_RS0103455 or G464_RS08450 | -
FACOAL160i: C160 Fatty Acid Activation | ATP + CoA + Hexadecanoate (n-C16:0) → AMP + Palmitoyl-CoA (n-C16:0CoA) + Diphosphate | cytosol | 6.2.1.3 | G464_RS0103455 or G464_RS0107575 or G464_RS08450 | -
FACOAL161: Fatty-Acid- Coenzyme A Ligase (Hexadecenoate) | ATP + CoA + Hexadecenoate (n-C16:1) ⇌ AMP + Hexadecenoyl-CoA (n-C16:1CoA) + Diphosphate | cytosol | - | G464_RS08450 or G464_RS0103455 or G464_RS0107575 | -
FACOAL180i: C180 Fatty Acid Activation | ATP + CoA + octadecanoate (n-C18:0) → AMP + Diphosphate + Stearoyl-CoA (n-C18:0CoA) | cytosol | 6.2.1.3 | G464_RS08450 or G464_RS0107575 or G464_RS0103455 | -
FACOAL181i: C181 Fatty Acid Activation | ATP + CoA + octadecenoate (n-C18:1) → AMP + Octadecenoyl-CoA (n-C18:1CoA) + Diphosphate | cytosol | 6.2.1.3 | G464_RS08450 or G464_RS0107575 or G464_RS0103455 | -
FACOALAI15: fatty-acid--CoA ligase (ANTEISO15) | ATP + CoA + Fatty acid (Anteiso-C15:0) ⇌ fa4coa,Anteiso-C15:0 CoA Anteisopentadecanoyl-CoA + AMP + Diphosphate | cytosol | 6.2.1.3 | G464_RS0103455 or G464_RS0107575 or G464_RS08450 | -
FACOALAI17: fatty-acid--CoA ligase (ANTEISO17) | ATP + CoA + Fatty acid (Anteiso-C17:0) ⇌ fa12coa,Anteiso-C17:0 CoA Anteisoheptadecanoyl-CoA + AMP + Diphosphate | cytosol | 6.2.1.3 | G464_RS0107575 or G464_RS0103455 or G464_RS08450 | -
FACOALI14: fatty-acid--CoA ligase (ISO14) | ATP + CoA + Fatty acid (Iso-C14:0) ⇌ AMP + fa1coa,Iso-C14:0 CoA Isotetradecanoyl-CoA + Diphosphate | cytosol | 6.2.1.3 | G464_RS08450 or G464_RS0107575 or G464_RS0103455 | -
FACOALI15: fatty-acid--CoA ligase (ISO15) | ATP + CoA + Fatty acid (Iso-C15:0) ⇌ AMP + fa3coa,Iso-C15:0 CoA Isopentadecanoyl-CoA + Diphosphate | cytosol | 6.2.1.3 | G464_RS0103455 or G464_RS0107575 or G464_RS08450 | -
FACOALI16: fatty-acid--CoA ligase (ISO16) | ATP + CoA + Fatty acid (iso-C16:0) ⇌ AMP + fa6coa,Iso-C16:0 CoA Isohexadecanoyl-CoA + Diphosphate | cytosol | 6.2.1.3 | G464_RS0107575 or G464_RS0103455 or G464_RS08450 | -
FACOALI17: fatty-acid--CoA ligase (ISO17) | ATP + CoA + Fatty acid (Iso-C17:0) ⇌ AMP + fa11coa, Iso-C17:0 CoA Isoheptadecanoyl-CoA + Diphosphate | cytosol | 6.2.1.3 | G464_RS0107575 or G464_RS0103455 or G464_RS08450 | -